Glycolysis / Gluconeogenesis in Saccharomyces cerevisiae S288C
Subsystem of iFF708 (TelmaAfonso/DeYeast), a genome-scale metabolic model of Saccharomyces cerevisiae S288C. It holds 36 reactions and 22 genes.

1. Pyruvate dehydrogenase E1 component subunit alpha, mitochondrial (PDA1), EC 1.2.4.1
   coenzyme A_C21H36N7O16P3S + pyruvate_C3H4O3 + NAD(+)_C21H27N7O14P2 => acetyl-CoA_C23H38N7O17P3S + NADH_C21H29N7O14P2 + CO2_CO2  (mitochondrion)
   Genes: PDA1 [YER178W]

2. Pyruvate kinase 2 (PYK2), EC 2.7.1.40
   phosphoenolpyruvate_C3H5O6P + ADP_C10H15N5O10P2 => ATP_C10H16N5O13P3 + pyruvate_C3H4O3  (cytosol)
   Genes: PYK2 [YOR347C]

3. Phosphoglycerate kinase (PGK1), EC 2.7.2.3
   3-phospho-D-glyceroyl phosphate_C3H8O10P2 + ADP_C10H15N5O10P2 <=> ATP_C10H16N5O13P3 + 3-phospho-D-glycerate_C3H7O7P  (cytosol)
   Genes: PGK1 [YCR012W]

4. Phosphoglycerate mutase 1 (GPM1_2), EC 5.4.2.1
   3-phospho-D-glycerate_C3H7O7P <=> 2-phospho-D-glycerate_C3H7O7P  (cytosol)
   Genes: GPM1 [YKL152C]

5. Enolase-related protein 1/2 (ERR1_2), EC 4.2.1.11
   2-phospho-D-glycerate_C3H7O7P <=> phosphoenolpyruvate_C3H5O6P  (cytosol)
   Genes: ERR1 [YOR393W]

6. Pyruvate kinase 1 (CDC19), EC 2.7.1.40
   phosphoenolpyruvate_C3H5O6P + ADP_C10H15N5O10P2 => ATP_C10H16N5O13P3 + pyruvate_C3H4O3  (cytosol)
   Genes: CDC19 [YAL038W]

7. Glucokinase GLK1 (GLK1_3), EC 2.7.1.2
   ATP_C10H16N5O13P3 + beta-D-glucose_C6H12O6 => beta-D-glucose 6-phosphate_C6H13O9P + ADP_C10H15N5O10P2  (cytosol)
   Genes: GLK1 [YCL040W]

8. Glucose-6-phosphate isomerase (PGI1_2), EC 5.3.1.9
   alpha-D-glucose 6-phosphate_C6H13O9P <=> beta-D-glucose 6-phosphate_C6H13O9P  (cytosol)
   Genes: PGI1 [YBR196C]

9. Glucose-6-phosphate isomerase (PGI1_3), EC 5.3.1.9
   beta-D-glucose 6-phosphate_C6H13O9P <=> beta-D-fructofuranose 6-phosphate_C6H13O9P  (cytosol)
   Genes: PGI1 [YBR196C]

10. Phosphofructokinase 2 (PFK2), EC 2.7.1.11
   beta-D-fructofuranose 6-phosphate_C6H13O9P + ATP_C10H16N5O13P3 => beta-D-fructofuranose 1,6-bisphosphate_C6H14O12P2 + ADP_C10H15N5O10P2  (cytosol)
   Genes: PFK2 [YMR205C]

11. Fructose-bisphosphate aldolase (FBA1), EC 4.1.2.13
   beta-D-fructofuranose 1,6-bisphosphate_C6H14O12P2 <=> D-glyceraldehyde 3-phosphate_C3H7O6P + glycerone phosphate_C3H7O6P  (cytosol)
   Genes: FBA1 [YKL060C]

12. Triosephosphate isomerase (TPI1), EC 5.3.1.1
   glycerone phosphate_C3H7O6P <=> D-glyceraldehyde 3-phosphate_C3H7O6P  (cytosol)
   Genes: TPI1 [YDR050C]

13. Glyceraldehyde-3-phosphate dehydrogenase 1 (TDH1), EC 1.2.1.12
   phosphate_H3O4P + NAD(+)_C21H27N7O14P2 + D-glyceraldehyde 3-phosphate_C3H7O6P <=> NADH_C21H29N7O14P2 + 3-phospho-D-glyceroyl phosphate_C3H8O10P2  (cytosol)
   Genes: TDH1 [YJL052W]

14. Phosphoglycerate mutase 1 (GPM1_1), EC 5.4.2.1
   3-phospho-D-glyceroyl phosphate_C3H8O10P2 <=> 2,3-bisphospho-D-glycerate_C3H8O10P2  (cytosol)
   Genes: GPM1 [YKL152C]

15. Glyceraldehyde-3-phosphate dehydrogenase 2 (TDH2), EC 1.2.1.12
   phosphate_H3O4P + NAD(+)_C21H27N7O14P2 + D-glyceraldehyde 3-phosphate_C3H7O6P <=> NADH_C21H29N7O14P2 + 3-phospho-D-glyceroyl phosphate_C3H8O10P2  (cytosol)
   Genes: TDH2 [YJR009C]

16. Glyceraldehyde-3-phosphate dehydrogenase 3 (TDH3), EC 1.2.1.12
   phosphate_H3O4P + NAD(+)_C21H27N7O14P2 + D-glyceraldehyde 3-phosphate_C3H7O6P <=> NADH_C21H29N7O14P2 + 3-phospho-D-glyceroyl phosphate_C3H8O10P2  (cytosol)
   Genes: TDH3 [YGR192C]

17. Glucose-6-phosphate isomerase (PGI1_1), EC 5.3.1.9
   alpha-D-glucose 6-phosphate_C6H13O9P <=> beta-D-fructofuranose 6-phosphate_C6H13O9P  (cytosol)
   Genes: PGI1 [YBR196C]

18. Phosphofructokinase 1 (PFK1_1), EC 2.7.1.11
   beta-D-fructofuranose 6-phosphate_C6H13O9P + ATP_C10H16N5O13P3 => beta-D-fructofuranose 1,6-bisphosphate_C6H14O12P2 + ADP_C10H15N5O10P2  (cytosol)
   Genes: PFK1 [YGR240C]

19. Glucokinase GLK1 (GLK1_1), EC 2.7.1.2
   ATP_C10H16N5O13P3 + alpha-D-glucose_C6H12O6 => alpha-D-glucose 6-phosphate_C6H13O9P + ADP_C10H15N5O10P2  (cytosol)
   Genes: GLK1 [YCL040W]

20. Glucokinase GLK1 (GLK1_2), EC 2.7.1.2
   ATP_C10H16N5O13P3 + alpha-D-mannose_C6H12O6 => D-mannose 6-phosphate_C6H13O9P + ADP_C10H15N5O10P2  (cytosol)
   Genes: GLK1 [YCL040W]

21. Hexokinase-1 (HXK1_4), EC 2.7.1.1
   ATP_C10H16N5O13P3 + D-fructose_C6H12O6 => beta-D-fructofuranose 6-phosphate_C6H13O9P + ADP_C10H15N5O10P2  (cytosol)
   Genes: HXK1 [YFR053C]

22. Hexokinase-1 (HXK1_1), EC 2.7.1.1
   ATP_C10H16N5O13P3 + beta-D-glucose_C6H12O6 => alpha-D-glucose 6-phosphate_C6H13O9P + ADP_C10H15N5O10P2  (cytosol)
   Genes: HXK1 [YFR053C]

23. Hexokinase-1 (HXK1_2), EC 2.7.1.1
   ATP_C10H16N5O13P3 + alpha-D-glucose_C6H12O6 => alpha-D-glucose 6-phosphate_C6H13O9P + ADP_C10H15N5O10P2  (cytosol)
   Genes: HXK1 [YFR053C]

24. Hexokinase-1 (HXK1_3), EC 2.7.1.1
   ATP_C10H16N5O13P3 + alpha-D-mannose_C6H12O6 => D-mannose 6-phosphate_C6H13O9P + ADP_C10H15N5O10P2  (cytosol)
   Genes: HXK1 [YFR053C]

25. Hexokinase-2 (HXK2_4), EC 2.7.1.1
   ATP_C10H16N5O13P3 + D-fructose_C6H12O6 => beta-D-fructofuranose 6-phosphate_C6H13O9P + ADP_C10H15N5O10P2  (cytosol)
   Genes: HXK2 [YGL253W]

26. Hexokinase-2 (HXK2_3), EC 2.7.1.1
   ATP_C10H16N5O13P3 + alpha-D-mannose_C6H12O6 => D-mannose 6-phosphate_C6H13O9P + ADP_C10H15N5O10P2  (cytosol)
   Genes: HXK2 [YGL253W]

27. Hexokinase-2 (HXK2_2), EC 2.7.1.1
   ATP_C10H16N5O13P3 + alpha-D-glucose_C6H12O6 => alpha-D-glucose 6-phosphate_C6H13O9P + ADP_C10H15N5O10P2  (cytosol)
   Genes: HXK2 [YGL253W]

28. Hexokinase-2 (HXK2_1), EC 2.7.1.1
   ATP_C10H16N5O13P3 + beta-D-glucose_C6H12O6 => alpha-D-glucose 6-phosphate_C6H13O9P + ADP_C10H15N5O10P2  (cytosol)
   Genes: HXK2 [YGL253W]

29. Phosphofructokinase 1 (PFK1_3), EC 2.7.1.11
   ATP_C10H16N5O13P3 + sedoheptulose 7-phosphate_C7H15O10P => sedoheptulose 1,7-bisphosphate_C7H16O13P2 + ADP_C10H15N5O10P2  (cytosol)
   Genes: PFK1 [YGR240C]

30. Phosphofructokinase 1 (PFK1_2), EC 2.7.1.11
   ATP_C10H16N5O13P3 + D-tagatofuranose 6-phosphate_C6H13O9P => D-tagatofuranose 1,6-bisphosphate_C6H14O12P2 + ADP_C10H15N5O10P2  (cytosol)
   Genes: PFK1 [YGR240C]

31. Enolase-related protein 1/2 (ERR1_1), EC 4.2.1.11
   2-phospho-D-glycerate_C3H7O7P <=> phosphoenolpyruvate_C3H5O6P  (cytosol)
   Genes: ERR1 [YOR393W]

32. Enolase 1 (ENO1), EC 4.2.1.11
   2-phospho-D-glycerate_C3H7O7P <=> phosphoenolpyruvate_C3H5O6P  (cytosol)
   Genes: ENO1 [YGR254W]

33. Enolase 2 (ENO2), EC 4.2.1.11
   2-phospho-D-glycerate_C3H7O7P <=> phosphoenolpyruvate_C3H5O6P  (cytosol)
   Genes: ENO2 [YHR174W]

34. Enolase-related protein 1/2 (ERR2), EC 4.2.1.11
   2-phospho-D-glycerate_C3H7O7P <=> phosphoenolpyruvate_C3H5O6P  (cytosol)
   Genes: ERR2 [YPL281C]

35. Phosphoglycerate mutase 3 (GPM3), EC 5.4.2.1
   3-phospho-D-glycerate_C3H7O7P <=> 2-phospho-D-glycerate_C3H7O7P  (cytosol)
   Genes: GPM3 [YOL056W]

36. Phosphoglycerate mutase 2 (GPM2), EC 5.4.2.1
   3-phospho-D-glycerate_C3H7O7P <=> 2-phospho-D-glycerate_C3H7O7P  (cytosol)
   Genes: GPM2 [YDL021W]

Genes: PYK2, PGK1, GPM1, CDC19, ERR1, TPI1, GLK1, HXK1, ENO1, ENO2, ERR2, GPM3, GPM2, PFK2, HXK2, PGI1, FBA1, PFK1, PDA1, TDH1, TDH2, TDH3